Oxidative phosphorylation in Saccharomyces cerevisiae S288C
Subsystem of tarmodooiiiuuu (hongzhonglu/AlphaGEM), a genome-scale metabolic model of Saccharomyces cerevisiae S288C. It holds 4 reactions and 3 genes.

reaction | equation | compartment | EC | gene rule | PMID
inorganic diphosphatase | diphosphate + H2O -> H+ + 2 phosphate | cytosol | 3.6.1.1 | P19117 | 8224193
NADH dehydrogenase, cytosolic/mitochondrial | H+ [cytosol] + NADH [cytosol] + ubiquinone-6 [mitochondrion] -> NAD [cytosol] + ubiquinol-6 [mitochondrion] | several | 1.6.5.9 | O14121 | 9733747
NADH:ubiquinone oxidoreductase | H+ + NADH + ubiquinone-6 -> NAD + ubiquinol-6 | mitochondrion | 1.6.5.9 | O94284 | -
thiosulfate:ferricytochrome-c oxidoreductase | 2 ferricytochrome c [mitochondrion] + 2 thiosulfate [cytosol] <-> 2 ferrocytochrome c [mitochondrion] + tetrathionate [cytosol] | several | 1.8.2.2 | - | -

Genes: P19117, O14121, O94284